One subsystem of Synechocystis sp. PCC 6803 (krotlkpt/syn6803), a genome-scale metabolic model of Synechocystis sp. PCC 6803: 5 reactions and 9 genes.
The model file names no subsystems; reactions are grouped by the subsystem or pathway that their identifiers have in BiGG, VMH, KEGG or MetaCyc, so a group may be only a fragment of its pathway.

1. Acetyl-CoA carboxylase, EC 6.4.1.2
   ATP + Acetyl-CoA + HCO3- => ADP + Orthophosphate + Malonyl-CoA + H+  (cytosol)
   Genes: sll0053 and sll0336 and sll0728 and slr0435
   KEGG R00742; MetaNetX MNXR190515

2. Malonyl-CoA-ACP transacylase, EC 2.3.1.39
   Malonyl-CoA + Acyl-carrier protein => CoA + Malonyl-[acyl-carrier protein]  (cytosol)
   Genes: slr2023
   KEGG R01626; MetaNetX MNXR145554, MNXR145555

3. Beta-ketoacyl-ACP synthase, EC 2.3.1.179
   Acetyl-[acyl-carrier protein] + Malonyl-[acyl-carrier protein] + H+ => Acetoacetyl-[acp] + CO2 + Acyl-carrier protein  (cytosol)
   Genes: slr1511 or sll1069 or slr1332
   KEGG R04355; MetaNetX MNXR145325, MNXR145324

4. Acetyl-CoA ACP transacylase, EC 2.3.1.180
   Acetyl-CoA + Acyl-carrier protein => CoA + Acetyl-[acyl-carrier protein]  (cytosol)
   Genes: slr1511
   KEGG R01624; MetaNetX MNXR152846, MNXR152847

5. Acetyl-CoA C-acetyltransferase, EC 2.3.1.9
   2 Acetyl-CoA <=> CoA + Acetoacetyl-CoA  (cytosol)
   Genes: slr1993
   KEGG R00238; MetaNetX MNXR190494

Genes: slr1511, sll1069, slr1332, sll0053, sll0336, sll0728, slr0435, slr2023, slr1993

Subsystem: Membrane Lipid Metabolism